One subsystem of kegg_model (ArnaudBelcour/kegg2bipartitegraph), a genome-scale metabolic model of an organism or community that the file does not name: 105 reactions and 132 genes.

1. L-homoserine:NADP+ oxidoreductase
   L-Homoserine + NADP+ -> L-Aspartate 4-semialdehyde + NADPH + H+  (cytosol)
   Genes: K00003 or K12524 or K12525

2. hydrogen sulfide:L-aspartate-4-semialdehyde sulfurtransferase
   Hydrogen sulfide + L-Aspartate 4-semialdehyde + 2 Reduced ferredoxin + 2 H+ -> L-Homocysteine + H2O + 2 Oxidized ferredoxin  (cytosol)
   Genes: K23975 or K23976

3. 5-methyltetrahydropteroyltri-L-glutamate:L-homocysteine S-methyltransferase
   5-Methyltetrahydropteroyltri-L-glutamate + L-Homocysteine -> Tetrahydropteroyltri-L-glutamate + L-Methionine  (cytosol)
   Genes: K00549

4. L-methionine:oxidized-thioredoxin S-oxidoreductase
   L-Methionine + Thioredoxin disulfide + H2O -> L-Methionine S-oxide + Thioredoxin  (cytosol)
   Genes: K08968

5. 3-mercaptopyruvate:sulfide sulfurtransferase
   Mercaptopyruvate + Thioredoxin -> Hydrogen sulfide + Pyruvate + Thioredoxin disulfide  (cytosol)
   Genes: K01011

6. O4-succinyl-L-homoserine:hydrogen sulfide S-(3-amino-3-carboxypropyl)transferase;
   O-Succinyl-L-homoserine + Hydrogen sulfide -> L-Homocysteine + Succinate  (cytosol)
   Genes: K01739 or K10764

7. trimethylaminoacetate:L-homosysteine S-methyltransferase
   Betaine + L-Homocysteine -> N,N-Dimethylglycine + L-Methionine  (cytosol)
   Genes: K00544

8. L-methionine:oxygen oxidoreductase (deaminating)
   L-Methionine + H2O + Oxygen -> 4-Methylthio-2-oxobutanoic acid + Ammonia + Hydrogen peroxide  (cytosol)
   Genes: K03334

9. 2-keto-4-methylthiobutyrate transamination
   4-Methylthio-2-oxobutanoic acid + L-Glutamate -> L-Methionine + 2-Oxoglutarate  (cytosol)
   Genes: K00815 or K00832

10. 2-aminobutanoate:2-oxoglutarate aminotransferase
   (S)-2-Aminobutanoate + 2-Oxoglutarate -> 2-Oxobutanoate + L-Glutamate  (cytosol)
   Genes: K00826

11. L-glutamate:2-aminobutanoate gamma-ligase (ADP-forming)
   ATP + L-Glutamate + (S)-2-Aminobutanoate -> ADP + Orthophosphate + gamma-L-Glutamyl-L-2-aminobutyrate  (cytosol)
   Genes: K01919 or K11204 or K11205

12. gamma-L-glutamyl-L-2-aminobutyrate:glycine ligase (ADP-forming)
   ATP + gamma-L-Glutamyl-L-2-aminobutyrate + Glycine -> ADP + Orthophosphate + Ophthalmate  (cytosol)
   Genes: K21456

13. L-alanine:2-oxobutanoate aminotransferase
   L-Alanine + 2-Oxobutanoate -> Pyruvate + (S)-2-Aminobutanoate  (cytosol)
   Genes: K00827

14. L-cysteate:2-oxoglutarate aminotransferase
   L-Cysteate + 2-Oxoglutarate -> 3-Sulfopyruvate + L-Glutamate  (cytosol)
   Genes: K00811 or K00812 or K00813 or K11358 or K14454 or K14455

15. L-cysteine:2-oxoglutarate aminotransferase
   L-Cysteine + 2-Oxoglutarate -> Mercaptopyruvate + Glutamate  (cytosol)
   Genes: K00811 or K00812 or K00813 or K11358 or K14454 or K14455

16. 3-sulfino-L-alanine:2-oxoglutarate aminotransferase
   3-Sulfino-L-alanine + 2-Oxoglutarate -> 3-Sulfinylpyruvate + L-Glutamate  (cytosol)
   Genes: K00811 or K00812 or K00813 or K11358 or K14454 or K14455

17. 3-SULFINYL-PYRUVATE-SPON-RXN
   3-Sulfinylpyruvate + H2O -> Sulfite + Pyruvate  (cytosol)

18. L-cysteine hydrogen-sulfide-lyase (adding sulfite; L-cysteate-forming)
   L-Cysteine + Sulfite -> Hydrogen sulfide + L-Cysteate  (cytosol)

19. O-acetyl-L-homoserine:hydrogen sulfide S-(3-amino-3-carboxypropyl)transferase;
   O-Acetyl-L-homoserine + Hydrogen sulfide -> L-Homocysteine + Acetate  (cytosol)
   Genes: K01740

20. 5-methyltetrahydrofolate:L-homocysteine S-methyltransferase
   5-Methyltetrahydrofolate + L-Homocysteine -> Tetrahydrofolate + L-Methionine  (cytosol)
   Genes: K00548 or K24042

21. L-methionine methanethiol-lyase (deaminating;2-oxobutanoate-forming)
   L-Methionine + H2O -> Methanethiol + Ammonia + 2-Oxobutanoate  (cytosol)
   Genes: K01761

22. O-acetyl-L-homoserine:methanethiol 3-amino-3-carboxypropyltransferase;
   O-Acetyl-L-homoserine + Methanethiol -> L-Methionine + Acetate  (cytosol)
   Genes: K01740

23. L-methionine:indole-3-pyruvic acid aminotransferase
   L-Methionine + Indolepyruvate -> 4-Methylthio-2-oxobutanoic acid + L-Tryptophan  (cytosol)
   Genes: K00837

24. L-glutamine:4-(methylsulfanyl)-2-oxobutanoate aminotransferase
   L-Glutamine + 4-Methylthio-2-oxobutanoic acid -> 2-Oxoglutaramate + L-Methionine  (cytosol)
   Genes: K08969 or K23977

25. O3-acetyl-L-serine:L-homocysteine S-(2-amino-2-carboxyethyl)transferase
   O-Acetyl-L-serine + L-Homocysteine -> L-Cystathionine + Acetate  (cytosol)
   Genes: K17216

26. L-cystathionine L-homocysteine-lyase (deaminating; pyruvate-forming)
   L-Cystathionine + H2O -> L-Homocysteine + Ammonia + Pyruvate  (cytosol)
   Genes: K00816 or K01760 or K14155

27. S-methyl-L-methionine:L-homocysteine S-methyltransferase
   S-Methyl-L-methionine + L-Homocysteine -> 2 L-Methionine  (cytosol)
   Genes: K00547

28. L-serine hydro-lyase (adding homocysteine; L-cystathionine-forming)
   L-Serine + L-Homocysteine -> L-Cystathionine + H2O  (cytosol)
   Genes: K01697 or K10150

29. L-cystathionine cysteine-lyase (deaminating; 2-oxobutanoate-forming)
   L-Cystathionine + H2O -> L-Cysteine + Ammonia + 2-Oxobutanoate  (cytosol)
   Genes: K01758 or K17217

30. O-phospho-L-homoserine:L-cysteine S-(3-amino-3-carboxypropyl)transferase
   O-Phospho-L-homoserine + L-Cysteine -> L-Cystathionine + Orthophosphate  (cytosol)
   Genes: K27857

31. L-cysteine:NAD+ oxidoreductase;
   2 L-Cysteine + NAD+ -> L-Cystine + H+ + NADH  (cytosol)

32. coenzyme A:oxidized-glutathione oxidoreductase
   L-Cystine + Sulfate -> S-Sulfo-L-cysteine + L-Cysteine  (cytosol)

33. cysteine racemase
   L-Cysteine -> D-Cysteine  (cytosol)
   Genes: K25316 or K25317

34. D-cysteine sulfide-lyase (deaminating; pyruvate-forming)
   D-Cysteine + H2O -> Hydrogen sulfide + Ammonia + Pyruvate  (cytosol)
   Genes: K05396

35. O3-acetyl-L-serine:hydrogen-sulfide 2-amino-2-carboxyethyltransferase;
   O-Acetyl-L-serine + Hydrogen sulfide -> L-Cysteine + Acetate  (cytosol)
   Genes: K01738 or K10150 or K13034 or K17069

36. O-succinyl-L-homoserine succinate-lyase (adding cysteine)
   O-Succinyl-L-homoserine + L-Cysteine -> L-Cystathionine + Succinate  (cytosol)
   Genes: K01739

37. L-cysteine:2-oxoglutarate aminotransferase
   L-Cysteine + 2-Oxoglutarate -> Mercaptopyruvate + L-Glutamate  (cytosol)
   Genes: K23885

38. L-cysteine hydrogen-sulfide-lyase (deaminating; pyruvate-forming)
   L-Cysteine + H2O -> Hydrogen sulfide + Pyruvate + Ammonia  (cytosol)
   Genes: K00816 or K01758 or K01760 or K14155 or K17217 or K20021 or K22207 or K28981

39. O-phospho-L-serine:hydrogen-sulfide 2-amino-2-carboxyethyltransferase
   O-Phospho-L-serine + Hydrogen sulfide -> L-Cysteine + Orthophosphate  (cytosol)
   Genes: K01738 or K10150

40. O-acetyl-L-homoserine succinate-lyase (adding cysteine)
   O-Acetyl-L-homoserine + L-Cysteine -> L-Cystathionine + Acetate  (cytosol)
   Genes: K01739

41. L-cysteine:oxygen oxidoreductase
   L-Cysteine + Oxygen -> 3-Sulfino-L-alanine  (cytosol)
   Genes: K00456

42. 3-sulfino-L-alanine 4-carboxy-lyase
   3-Sulfino-L-alanine -> L-Alanine + Sulfur dioxide  (cytosol)
   Genes: K09758

43. rxn01905
   3-Sulfino-L-alanine + NAD+ + H2O -> 3-Sulfinylpyruvate + Ammonia + NADH + H+  (cytosol)

44. L-cysteine,glutathione:NADP+ oxidoreductase (disulfide-forming);
   L-Cysteine + Glutathione + NADP+ -> S-Glutathionyl-L-cysteine + NADPH  (cytosol)

45. Coenzyme A:oxidized-glutathione oxidoreductase
   S-Glutathionyl-L-cysteine + Sulfate -> S-Sulfo-L-cysteine + Glutathione  (cytosol)

46. S-methyl-1-thio-D-xylulose 5-phosphate:glutathione methylthiotransferase
   S-Methyl-1-thio-D-xylulose 5-phosphate + Glutathione -> 1-Deoxy-D-xylulose 5-phosphate + S-(Methylsulfanyl)glutathione  (cytosol)
   Genes: K01767

47. glutathione:homocystine oxidoreductase
   L-Homocystine + 2 Glutathione -> 2 L-Homocysteine + Glutathione disulfide  (cytosol)

48. glutathione:L-cystine oxidoreductase
   L-Cystine + 2 Glutathione -> Glutathione disulfide + 2 L-Cysteine  (cytosol)

49. R10409
   S-Sulfo-L-cysteine + Glutaredoxin -> L-Cysteine + Sulfite + Glutaredoxin disulfide  (cytosol)

50. L-cystine thiocysteine-lyase (deaminating; pyruvate-forming)
   L-Cystine + H2O -> Pyruvate + Ammonia + Thiocysteine  (cytosol)
   Genes: K00816 or K01758 or K01760 or K14155 or K17217 or K21623

51. L-cysteate bisulfite-lyase (deaminating)
   L-Cysteate + H2O -> Pyruvate + HSO3- + Ammonia  (cytosol)
   Genes: K17950

52. 3-phosphoserine:2-oxoglutarate aminotransferase
   O-Phospho-L-serine + 2-Oxoglutarate -> 3-Phosphonooxypyruvate + L-Glutamate  (cytosol)
   Genes: K00831 or K28205

53. O-acetyl-L-homoserine acetate-lyase (L-homocysteine forming)
   O-Acetyl-L-homoserine + Thiosulfate + Thioredoxin + H+ -> L-Homocysteine + Sulfite + Thioredoxin disulfide + Acetate  (cytosol)
   Genes: K01739 or K01740

54. L-aspartate-4-semialdehyde:NADP+ oxidoreductase (phosphorylating)
   L-Aspartate 4-semialdehyde + Orthophosphate + NADP+ -> 4-Phospho-L-aspartate + NADPH + H+  (cytosol)
   Genes: K00133

55. (2R)-3-sulfolactate:NAD+ oxidoreductase
   (2R)-3-Sulfolactate + NAD+ -> 3-Sulfopyruvate + NADH + H+  (cytosol)
   Genes: K00024 or K00025 or K00026 or K05884

56. rxn04551
   S-Adenosyl-L-methionine -> S-Adenosyl-L-homocysteine  (cytosol)
   Genes: K17462

57. S-adenosyl-L-homocysteine homocysteinylribohydrolase
   S-Adenosyl-L-homocysteine + H2O -> S-Ribosyl-L-homocysteine + Adenine  (cytosol)
   Genes: K01243 or K18284

58. S-(5-deoxy-D-ribos-5-yl)-L-homocysteine homocysteine-lyase [(4S)-4,5-dihydroxypentan-2,3-dione-forming]
   S-Ribosyl-L-homocysteine -> (S)-4,5-Dihydroxypentane-2,3-dione + L-Homocysteine  (cytosol)
   Genes: K07173

59. S-adenosyl-L-homocysteine aminohydrolase
   S-Adenosyl-L-homocysteine + H2O -> S-Inosyl-L-homocysteine + Ammonia  (cytosol)
   Genes: K12960

60. S-inosyl-L-homocysteine hydrolase (inosine-forming)
   S-Inosyl-L-homocysteine + H2O -> Inosine + L-Homocysteine  (cytosol)
   Genes: K01566

61. S-adenosyl-L-homocysteine hydrolase
   S-Adenosyl-L-homocysteine + H2O -> Adenosine + L-Homocysteine  (cytosol)
   Genes: K01251

62. acetyl-CoA:L-serine O-acetyltransferase
   L-Serine + Acetyl-CoA -> O-Acetyl-L-serine + CoA  (cytosol)
   Genes: K00640 or K19726 or K23304

63. O-acetyl-L-serine:thiosulfate 2-amino-2-carboxyethyltransferase
   O-Acetyl-L-serine + Thiosulfate -> S-Sulfo-L-cysteine + Acetate  (cytosol)
   Genes: K12339 or K22846

64. acetyl-CoA:L-homoserine O-acetyltransferase
   Acetyl-CoA + L-Homoserine -> CoA + O-Acetyl-L-homoserine  (cytosol)
   Genes: K00641 or K00651 or K19726

65. rxn05885
   Aminoacyl-L-methionine + H2O -> L-Methionine  (cytosol)

66. S-adenosyl-L-methionine:glycine N-methyltransferase
   S-Adenosyl-L-methionine + Glycine -> S-Adenosyl-L-homocysteine + Sarcosine  (cytosol)
   Genes: K00552

67. S-adenosyl-L-methionine:S-adenosyl-L-methionine 3-amino-3-carboxypropyltransferase
   3 S-Adenosyl-L-methionine -> 3 5'-Methylthioadenosine + Nicotianamine  (cytosol)
   Genes: K05953

68. S-methyl-5'-thioadenosine amidohydrolase
   5'-Methylthioadenosine + H2O -> 5'-S-Methyl-5'-thioinosine + Ammonia  (cytosol)
   Genes: K12960

69. S-methyl-5'-thioinosine:phosphate S-methyl-5-thio-alpha-D-ribosyl-transferase
   5'-S-Methyl-5'-thioinosine + Orthophosphate -> Hypoxanthine + S-Methyl-5-thio-D-ribose 1-phosphate  (cytosol)
   Genes: K19696

70. 5-methylthio-5-deoxy-D-ribose-1-phosphate ketol-isomerase
   S-Methyl-5-thio-D-ribose 1-phosphate -> S-Methyl-5-thio-D-ribulose 1-phosphate  (cytosol)
   Genes: K08963

71. S-methyl-5-thio-D-ribulose-1-phosphate hydro-lyase
   S-Methyl-5-thio-D-ribulose 1-phosphate -> 2,3-Diketo-5-methylthiopentyl-1-phosphate + H2O  (cytosol)
   Genes: K08964 or K16054

72. 2,3-diketo-5-methylthiopentyl-1-phosphate keto---enol-isomerase
   2,3-Diketo-5-methylthiopentyl-1-phosphate -> 2-Hydroxy-3-keto-5-methylthiopentenyl-1-phosphate  (cytosol)
   Genes: K08965

73. 2-hydroxy-5-(methylthio)-3-oxopent-1-enyl phosphate phosphohydrolase
   2-Hydroxy-3-keto-5-methylthiopentenyl-1-phosphate + H2O -> 1,2-Dihydroxy-5-(methylthio)pent-1-en-3-one + Orthophosphate  (cytosol)
   Genes: K08966

74. 1,2-dihydroxy-5-(methylthio)pent-1-en-3-one:oxygen oxidoreductase (formate-forming)
   1,2-Dihydroxy-5-(methylthio)pent-1-en-3-one + Oxygen -> 4-Methylthio-2-oxobutanoic acid + Formate  (cytosol)
   Genes: K08967

75. 1,2-dihydroxy-5-(methylthio)pent-1-en-3-one:oxygen oxidoreductase (formate- and CO-forming)
   1,2-Dihydroxy-5-(methylthio)pent-1-en-3-one + Oxygen -> 3-(Methylthio)propanoate + Formate + CO  (cytosol)
   Genes: K08967

76. 5-(methylthio)-2,3-dioxopentyl-phosphate phosphohydrolase (isomerizing)
   2,3-Diketo-5-methylthiopentyl-1-phosphate + H2O -> 1,2-Dihydroxy-5-(methylthio)pent-1-en-3-one + Orthophosphate  (cytosol)
   Genes: K09880 or K16054

77. S-methyl-5-thio-D-ribulose 1-phosphate 1,3-isomerase
   S-Methyl-5-thio-D-ribulose 1-phosphate -> S-Methyl-1-thio-D-xylulose 5-phosphate  (cytosol)
   Genes: K25035

78. R12751
   S-Methyl-1-thio-D-xylulose 5-phosphate -> Methanethiol  (cytosol)

79. S-methyl-5'-thioadenosine:phosphate S-methyl-5-thio-alpha-D-ribosyl-transferase
   5'-Methylthioadenosine + Orthophosphate -> Adenine + S-Methyl-5-thio-D-ribose 1-phosphate  (cytosol)
   Genes: K00772 or K05810

80. methylthioadenosine methylthioribohydrolase
   5'-Methylthioadenosine + H2O -> Adenine + 5-Methylthio-D-ribose  (cytosol)
   Genes: K01243 or K01244 or K18284

81. ATP:S5-methyl-5-thio-D-ribose 1-phosphotransferase
   ATP + 5-Methylthio-D-ribose -> ADP + S-Methyl-5-thio-D-ribose 1-phosphate  (cytosol)
   Genes: K00899

82. ADP:L-serine 3-phosphotransferase
   ADP + L-Serine -> AMP + O-Phospho-L-serine  (cytosol)
   Genes: K23370

83. thiosulfate:3-phospho-L-serine thiosulfotransferase
   O-Phospho-L-serine + Thiosulfate -> S-Sulfo-L-cysteine + Orthophosphate  (cytosol)
   Genes: K22847

84. succinyl-CoA:L-homoserine O-succinyltransferase
   Succinyl-CoA + L-Homoserine -> CoA + O-Succinyl-L-homoserine  (cytosol)
   Genes: K00641 or K00651

85. O-succinyl-L-homoserine succinate-lyase (deaminating; 2-oxobutanoate-forming)
   O-Succinyl-L-homoserine + H2O -> 2-Oxobutanoate + Succinate + Ammonia  (cytosol)
   Genes: K01739

86. S-adenosyl-L-methionine methylthioadenosine-lyase (1-aminocyclopropane-1-carboxylate-forming)
   S-Adenosyl-L-methionine -> 1-Aminocyclopropane-1-carboxylate + 5'-Methylthioadenosine  (cytosol)
   Genes: K01762 or K20772

87. 1-aminocyclopropane-1-carboxylate oxygenase (ethylene-forming)
   1-Aminocyclopropane-1-carboxylate + Ascorbate + Oxygen -> Ethylene + Cyanide ion + Dehydroascorbate + CO2 + 2 H2O  (cytosol)
   Genes: K05933

88. 1-aminocyclopropane-1-carboxylate aminohydrolase (isomerizing);
   1-Aminocyclopropane-1-carboxylate + H2O -> 2-Oxobutanoate + Ammonia  (cytosol)
   Genes: K01505

89. acyl-[acyl-carrier protein]:S-adenosyl-L-methionine acyltranserase (lactone-forming, methylthioadenosine-releasing)
   Acyl-[acyl-carrier protein] + S-Adenosyl-L-methionine -> Acyl-carrier protein + 5'-Methylthioadenosine + N-Acyl-L-homoserine lactone  (cytosol)
   Genes: K13060 or K13061 or K13062 or K20248 or K20249 or K20250 or K22954 or K22955 or K22956 or K22957 or K22968

90. 3-mercaptolactate:NAD+ oxidoreductase
   3-Mercaptolactate + NAD+ -> Mercaptopyruvate + NADH + H+  (cytosol)
   Genes: K00016

91. (R)-2-hydroxyacid:NAD+ oxidoreductase
   (S)-3-Sulfolactate + NAD+ -> 3-Sulfopyruvate + NADH + H+  (cytosol)
   Genes: K16843

92. ATP:L-homoserine O-phosphotransferase
   ATP + L-Homoserine -> ADP + O-Phospho-L-homoserine  (cytosol)
   Genes: K00872 or K02203 or K02204

93. S-adenosyl-L-methionine:DNA (cytosine-5-)-methyltransferase
   S-Adenosyl-L-methionine + DNA cytosine -> S-Adenosyl-L-homocysteine + 5-Methylcytosine in DNA  (cytosol)
   Genes: K00558 or K17398 or K17399

94. L-homoserine:NAD+ oxidoreductase
   L-Homoserine + NAD+ -> L-Aspartate 4-semialdehyde + NADH + H+  (cytosol)
   Genes: K00003 or K12524 or K12525

95. L-serine hydro-lyase
   L-Serine -> Dehydroalanine + H2O  (cytosol)
   Genes: K01752 or K17989

96. 3'-phosphoadenylyl sulfate:2-aminoacrylate C-sulfotransferase
   Dehydroalanine + 3'-Phosphoadenylyl sulfate -> L-Cysteate + Adenosine 3',5'-bisphosphate  (cytosol)

97. 3-sulfolactate bisulfite-lyase
   (2R)-3-Sulfolactate -> Pyruvate + HSO3-  (cytosol)
   Genes: K16845 or K16846

98. S-adenosyl-L-methionine carboxy-lyase [S-adenosyl 3-(methylsulfanyl)propylamine-forming]
   S-Adenosyl-L-methionine + H+ -> S-Adenosylmethioninamine + CO2  (cytosol)
   Genes: K01611

99. S-adenosylmethioninamine:putrescine 3-aminopropyltransferase
   S-Adenosylmethioninamine + Putrescine -> 5'-Methylthioadenosine + Spermidine  (cytosol)
   Genes: K00797 or K24034

100. S-adenosylmethioninamine:spermidine 3-aminopropyltransferase
   S-Adenosylmethioninamine + Spermidine -> 5'-Methylthioadenosine + Spermine  (cytosol)
   Genes: K00802

101. ATP:L-methionine S-adenosyltransferase
   Orthophosphate + Diphosphate + S-Adenosyl-L-methionine -> ATP + L-Methionine + H2O  (cytosol)
   Genes: K00789

102. N-formyl-L-methionine amidohydrolase
   N-Formylmethionine + H2O -> Formate + L-Methionine  (cytosol)

103. ATP:L-aspartate 4-phosphotransferase
   ATP + L-Aspartate -> ADP + 4-Phospho-L-aspartate  (cytosol)
   Genes: K00928 or K12524 or K12525 or K12526

104. 3-phospho-D-glycerate:NAD+ 2-oxidoreductase
   3-Phospho-D-glycerate + NAD+ -> 3-Phosphonooxypyruvate + NADH + H+  (cytosol)
   Genes: K00058

105. (2R)-3-sulfolactate:NADP+ oxidoreductase
   (2R)-3-Sulfolactate + NADP+ -> 3-Sulfopyruvate + NADPH + H+  (cytosol)
   Genes: K16844

Genes: K09758, K00003, K12524, K12525, K00024, K00025, K00026, K05884, K27857, K08963, K00826, K01243, K18284, K01566, K00816, K01760, K14155, K00827, K08965, K01011, K12960, K01758, K17217, K00811, K00812, K00813, K11358, K14454, K14455, K17462, K01919, K11204, K11205, K05933, K08964, K16054, K00640, K19726, K23304, K00549, K00641, K00651, K00797, K24034, K19696, K08968, K01505, K12339, K22846, K01739, K01740, K08966, K03334, K00552, K21456, K00802, K00544, K01761, K05953, K25316, K25317, K10764, K08967, K00548, K24042, K23370, K07173, K00772, K05810, K21623, K01762, K20772, K01767, K13060, K13061, K13062, K20248, K20249, K20250, K22954, K22955, K22956, K22957, K22968, K17216, K23885, K20021, K22207, K28981, K00547, K00899, K00016, K09880, K16843, K00456, K01244, K00872, K02203, K02204, K01738, K10150, K13034, K17069, K17950, K00558, K17398, K17399, K01752, K17989, K00837, K16845, K16846, K25035, K01611, K00789, K05396, K01697, K00928, K12526, K01251, K22847, K00058, K00831, K28205, K23975, K23976, K16844, K00133, K00815, K00832, K08969, K23977

Subsystem: Cysteine and methionine metabolism